One subsystem of SRR22360841_bin.2 (ParkinsonLab/Chicken_microbiome), a genome-scale metabolic model of an organism or community that the file does not name: 30 reactions and 3 genes.

- NADP + R-3-hydroxypalmitoyl-acyl-carrierprotein- <-> H+ + NADPH + 3-oxohexadecanoyl-acp in the cytosol. (3R)-3-Hydroxypalmitoyl-[acyl-carrier-protein]:NADP+ oxidoreductase (EC 1.1.1.100), encoded by k141_11042_778_1509.
- NADP + D-3-Hydroxyhexanoyl-[acp] <-> H+ + NADPH + 3-Oxohexanoyl-[acp] in the cytosol. (3R)-3-Hydroxyhexanoyl-[acyl-carrier-protein]:NADP+ oxidoreductase (EC 1.1.1.100), encoded by k141_11042_778_1509.
- NADP + (R)-3-Hydroxybutanoyl-[acyl-carrier protein] <-> H+ + NADPH + Acetoacetyl-ACP in the cytosol. (3R)-3-Hydroxybutanoyl-[acyl-carrier protein]:NADP+ oxidoreductase (EC 1.1.1.100), encoded by k141_11042_778_1509.
- NADP + D-3-Hydroxydodecanoyl-[acp] <-> H+ + NADPH + 3-oxododecanoyl-acp in the cytosol. (3R)-3-Hydroxydodecanoyl-[acyl-carrier-protein]:NADP+ oxidoreductase (EC 1.1.1.100), encoded by k141_11042_778_1509.
- NADP + (R)-3-Hydroxyoctanoyl-[acyl-carrier protein] <-> H+ + NADPH + 3-oxooctanoyl-acp in the cytosol. (3R)-3-Hydroxyoctanoyl-[acyl-carrier-protein]:NADP+ oxidoreductase (EC 1.1.1.100), encoded by k141_11042_778_1509.
- NADP + HMA <-> H+ + NADPH + 3-oxotetradecanoyl-acp in the cytosol. (3R)-3-Hydroxytetradecanoyl-[acyl-carrier-protein]:NADP+ oxidoreductase (EC 1.1.1.100), encoded by k141_11042_778_1509.
- H+ + Octanoyl-ACP + Malonyl-acyl-carrierprotein- -> CO2 + 3-oxodecanoyl-acp + ACP in the cytosol. Octanoyl-[acyl-carrier protein]:malonyl-[acyl-carrier-protein] C-acyltransferase (decarboxylating) (EC 2.3.1.179, 2.3.1.41), encoded by k141_10651_462_1685 or k141_4292_1054_113.
- H+ + NADPH + 3-oxodecanoyl-acp -> NADP + (R)-3-Hydroxydecanoyl-[acyl-carrier protein] in the cytosol. (3R)-3-Hydroxydecanoyl-[acyl-carrier-protein]:NADP+ oxidoreductase (EC 1.1.1.100), encoded by k141_11042_778_1509.
- H+ + Malonyl-acyl-carrierprotein- + Myristoyl-ACP -> CO2 + 3-oxohexadecanoyl-acp + ACP in the cytosol. Tetradecanoyl-[acyl-carrier protein]:malonyl-[acyl-carrier-protein] C-acyltransferase (decarboxylating) (EC 2.3.1.179, 2.3.1.41), encoded by k141_10651_462_1685 or k141_4292_1054_113.
- H+ + Malonyl-acyl-carrierprotein- + Dodecanoyl-ACP -> CO2 + 3-oxotetradecanoyl-acp + ACP in the cytosol. dodecanoyl-[acyl-carrier-protein]:malonyl-[acyl-carrier-protein] C-acyltransferase (decarboxylating) (EC 2.3.1.179, 2.3.1.41), encoded by k141_10651_462_1685 or k141_4292_1054_113.
- H+ + Malonyl-acyl-carrierprotein- + Butyryl-ACP -> CO2 + 3-Oxohexanoyl-[acp] + ACP in the cytosol. butyryl-[acyl-carrier protein]:malonyl-[acyl-carrier-protein] C-acyltransferase (decarboxylating) (EC 2.3.1.179, 2.3.1.41), encoded by k141_10651_462_1685 or k141_4292_1054_113.
- H+ + Malonyl-acyl-carrierprotein- + Decanoyl-ACP -> CO2 + 3-oxododecanoyl-acp + ACP in the cytosol. Decanoyl-[acyl-carrier protein]:malonyl-[acyl-carrier-protein] C-acyltransferase (decarboxylating) (EC 2.3.1.179, 2.3.1.41), encoded by k141_10651_462_1685 or k141_4292_1054_113.
- H+ + Malonyl-acyl-carrierprotein- + Hexanoyl-ACP -> CO2 + 3-oxooctanoyl-acp + ACP in the cytosol. hexanoyl-[acyl-carrier protein]:malonyl-[acyl-carrier-protein] C-acyltransferase (decarboxylating) (EC 2.3.1.179, 2.3.1.41), encoded by k141_10651_462_1685 or k141_4292_1054_113.
- H+ + Malonyl-acyl-carrierprotein- + cis-dec-3-enoyl-[acyl-carrier protein] -> CO2 + ACP + 3-oxo-cis-dodec-5-enoyl-[acyl-carrier protein] in the cytosol. 3-oxoacyl-[acyl-carrier-protein] synthase (n-C12:1) (EC 2.3.1.179, 2.3.1.41), encoded by k141_10651_462_1685.
- H+ + NADPH + 3-oxo-cis-dodec-5-enoyl-[acyl-carrier protein] <-> NADP + (R)-3-hydroxy-cis-dodec-5-enoyl-[acyl-carrier protein] in the cytosol. 3-oxoacyl-[acyl-carrier-protein] reductase (n-C12:1) (EC 1.1.1.100), encoded by k141_11042_778_1509.
- H+ + Malonyl-acyl-carrierprotein- + cis-dodec-5-enoyl-[acyl-carrier protein] -> CO2 + ACP + 3-oxo-cis-myristol-7-eoyl-[acyl-carrier protein] in the cytosol. 3-oxoacyl-[acyl-carrier-protein] synthase (n-C14:1) (EC 2.3.1.179, 2.3.1.41), encoded by k141_10651_462_1685.
- H+ + NADPH + 3-oxo-cis-myristol-7-eoyl-[acyl-carrier protein] <-> NADP + (R)-3-hydroxy-cis-myristol-7-eoyl-[acyl-carrier protein] in the cytosol. 3-oxoacyl-[acyl-carrier-protein] reductase (n-C14:1) (EC 1.1.1.100), encoded by k141_11042_778_1509.
- H+ + Malonyl-acyl-carrierprotein- + Tetradecenoyl-ACP -> CO2 + ACP + 3-oxo-cis-palm-9-eoyl-[acyl-carrier protein] in the cytosol. 3-oxoacyl-[acyl-carrier-protein] synthase (n-C16:1) (EC 2.3.1.179, 2.3.1.41), encoded by k141_10651_462_1685.
- H+ + NADPH + 3-oxo-cis-palm-9-eoyl-[acyl-carrier protein] <-> NADP + (R)-3-hydroxy-cis-palm-9-eoyl-[acyl-carrier protein] in the cytosol. 3-oxoacyl-[acyl-carrier-protein] reductase (n-C16:1) (EC 1.1.1.100), encoded by k141_11042_778_1509.
- H+ + Malonyl-acyl-carrierprotein- + Palmitoyl-ACP -> CO2 + ACP + 3-Oxooctadecanoyl-[acyl-carrier protein] in the cytosol. 3-oxoacyl-[acyl-carrier-protein] synthase (n-C18:0) (EC 2.3.1.179, 2.3.1.41), encoded by k141_10651_462_1685.
- H+ + NADPH + 3-Oxooctadecanoyl-[acyl-carrier protein] <-> NADP + R-3-Hydroxyoctadecanoyl-acyl-carrierprotein- in the cytosol. 3-oxoacyl-[acyl-carrier-protein] reductase (n-C18:0) (EC 1.1.1.100), encoded by k141_11042_778_1509.
- H+ + Malonyl-acyl-carrierprotein- + Hexadecenoyl-ACP -> CO2 + ACP + 3-oxo-cis-vacc-11-enoyl-[acyl-carrier protein] in the cytosol. 3-oxoacyl-[acyl-carrier-protein] synthase (n-C18:1) (EC 2.3.1.179, 2.3.1.41), encoded by k141_10651_462_1685.
- H+ + NADPH + 3-oxo-cis-vacc-11-enoyl-[acyl-carrier protein] <-> NADP + (R)-3-hydroxy-cis-vacc-11-enoyl-[acyl-carrier protein] in the cytosol. 3-oxoacyl-[acyl-carrier-protein] reductase (n-C18:1) (EC 1.1.1.100), encoded by k141_11042_778_1509.
- 12 H+ + 8 NADPH + 4 Malonyl-acyl-carrierprotein- + Iso-C6:0 ACP -> 4 H2O + 8 NADP + 4 CO2 + 4 ACP + Iso-C14:0 ACP in the cytosol. b-ketoacyl synthetase (Iso-C14:0) (EC 2.3.1.179, 2.3.1.41), encoded by k141_10651_462_1685.
- 12 H+ + 8 NADPH + 4 Malonyl-acyl-carrierprotein- + Iso-C7:0 ACP -> 4 H2O + 8 NADP + 4 CO2 + 4 ACP + iso-C15:0 ACP in the cytosol. b-ketoacyl synthetase (Iso-C15:0) (EC 2.3.1.179, 2.3.1.41), encoded by k141_10651_462_1685.
- 15 H+ + 10 NADPH + 5 Malonyl-acyl-carrierprotein- + Fatty Acid (n-C5:0 ACP) -> 5 H2O + 10 NADP + 5 CO2 + 5 ACP + pentadecanoyl-ACP (n-C15:0ACP) in the cytosol. b-ketoacyl synthetase (C15:0) (EC 2.3.1.179, 2.3.1.41), encoded by k141_10651_462_1685.
- 15 H+ + 10 NADPH + 5 Malonyl-acyl-carrierprotein- + Iso-C6:0 ACP -> 5 H2O + 10 NADP + 5 CO2 + 5 ACP + Iso-C16:0 ACP in the cytosol. b-ketoacyl synthetase (Iso-C16:0) (EC 2.3.1.179, 2.3.1.41), encoded by k141_10651_462_1685.
- 18 H+ + 12 NADPH + 6 Malonyl-acyl-carrierprotein- + Fatty Acid (n-C5:0 ACP) -> 6 H2O + 12 NADP + 6 CO2 + 6 ACP + heptadecanoyl-ACP (n-C17:0ACP) in the cytosol. b-ketoacyl synthetase (C17:0) (EC 2.3.1.179, 2.3.1.41), encoded by k141_10651_462_1685.
- H+ + Malonyl-acyl-carrierprotein- -> CO2 + Acetyl-ACP in the cytosol. MALONYL-ACPDECARBOX-RXN (EC 2.3.1.179, 2.3.1.41), encoded by k141_10651_462_1685.
- H+ + Malonyl-acyl-carrierprotein- + Acetyl-ACP -> CO2 + Acetoacetyl-ACP + ACP in the cytosol. Acyl-[acyl-carrier-protein]:malonyl-[acyl-carrier-protein] C-acyltransferase (decarboxylating) (EC 2.3.1.179, 2.3.1.41), encoded by k141_10651_462_1685 or k141_4292_1054_113.

Subsystem: PWY-8279